Alanine and Aspartate Metabolism in Acidaminococcus fermentans DSM 20731
Subsystem of Acidaminococcus fermentans DSM 20731 (complicatedZ/CGP), a genome-scale metabolic model of Acidaminococcus fermentans DSM 20731. It holds 7 reactions and 6 genes.
The model file names no subsystems; reactions are grouped by the subsystem or pathway that their identifiers have in BiGG, VMH, KEGG or MetaCyc, so a group may be only a fragment of its pathway.

1. Asparagine Synthase (Glutamine-Hydrolysing) (ASNS1), EC 6.3.5.4
   L-aspartate + ATP + L-glutamine + H2O => AMP + L-asparagine + L-glutamate + H+ + Diphosphate  (cytosol)
   Rhea 12231; KEGG R00578; MetaNetX MNXR96059

2. D-Amino acid dehydrogenase (DAAD), EC 1.4.99.1
   D-alanine + FAD + H2O => FADH2 + Ammonium + Pyruvate  (cytosol)
   Genes: DJ41_RS09325 or DJ41_RS17290
   MetaNetX MNXR82105

3. 2-Oxoglutaramate Amidohydrolase (r0085), EC 3.5.1.111, 3.5.1.3
   2-oxoglutaramate + H2O => 2-Oxoglutarate + Ammonium  (cytosol)
   Genes: g.29550.CDS.894
   KEGG R00269; MetaNetX MNXR105306

4. asparagine synthetase (ASNS2), EC 6.3.1.1
   L-aspartate + ATP + Ammonium => AMP + L-asparagine + H+ + Diphosphate  (cytosol)
   Genes: 411901.7.2872.peg
   MetaNetX MNXR81756

5. Aspartate-semialdehyde dehydrogenase (EC 1.2.1.11) (ASADi)
   4-Phospho-L-aspartate + H+ + NADPH => L-Aspartate 4-semialdehyde + NADP+ + phosphate  (cytosol)

6. L-aspartate 4-carboxy-lyase (L-alanine-forming) irreversible (ASP4DCi)
   L-aspartate + H+ => L-alanine + CO2  (cytosol)
   Genes: 266264.4.2382.peg

7. L Aspartate ammonia ligase ADP forming, irreversible (ASPNH4Li)
   L-aspartate + ATP + Ammonium => ADP + L-asparagine + H+ + phosphate  (cytosol)
   Genes: HMPREF1053_RS00630